One subsystem of iAH991_bigg_view (Unsaif/metabolic_modelling_advancements), a genome-scale metabolic model of Bacteroides thetaiotaomicron VPI-5482: 8 reactions and 15 genes.

1. 2-dehydro-3-deoxygluconate kinase, EC 2.7.1.45
   ATP(4-) + 2-Dehydro-3-deoxy-D-gluconate ⇌ proton + ADP + 2-Dehydro-3-deoxy-D-gluconate 6-phosphate  (cytosol)
   Genes: BT_0488

2. 2-deoxy-D-gluconate 3-dehydrogenase, EC 1.1.1.125
   Nicotinamide adenine dinucleotide + 2-Deoxy-D-gluconate → proton + Nicotinamide adenine dinucleotide - reduced + 3-Dehydro-2-deoxy-D-gluconate  (cytosol)
   Genes: BT_3232 or BT_1015

3. 2-deoxy-D-gluconate 3-dehydrogenase, EC 1.1.1.125
   Nicotinamide adenine dinucleotide + 2-Dehydro-3-deoxy-D-gluconate ⇌ proton + Nicotinamide adenine dinucleotide - reduced + 2,5-Diketo-3-deoxy-D-gluconate  (cytosol)
   Genes: BT_3232 or BT_1015

4. 5-keto-4-deoxyuronate isomerase, EC 5.3.1.17
   4-Deoxy-L-threo-5-hexosulose uronate → 2,5-Diketo-3-deoxy-D-gluconate  (cytosol)
   Genes: BT_3231 or BT_4106

5. D-ribulokinase, EC 2.7.1.47
   ATP(4-) + D-Ribulose → proton + D-Ribulose 5-phosphate + ADP  (cytosol)
   Genes: BT_0350

6. UDPglucoseNAD+ oxidoreductase, EC 1.1.1.22
   H2O + 2 Nicotinamide adenine dinucleotide + UDPglucose ⇌ 3 proton + 2 Nicotinamide adenine dinucleotide - reduced + UDP-D-glucuronate  (cytosol)
   Genes: BT_0379 or BT_0599 or BT_0829 or BT_1341

7. UDP-glucuronate 5'-epimerase, EC 5.1.3.12
   UDP-D-glucuronate ⇌ UDP-L-iduronate  (cytosol)
   Genes: BT_0600 or BT_1342 or BT_0380

8. ATPD-xylulose 5-phosphotransferase, EC 2.7.1.17
   ATP(4-) + D-Xylulose ⇌ proton + ADP + D-Xylulose 5-phosphate  (cytosol)
   Genes: BT_0792 or BT_4423

Subsystem: Pentose and Glucuronate Interconversions